Stickland reaction in Clostridioides difficile ATCC 43255
Subsystem of AGORA2 Clostridioides difficile ATCC 43255, a genome-scale metabolic model of Clostridioides difficile ATCC 43255, version 2.01. It holds 5 reactions.

1. Betaine reductase (GLYB_R), EC 1.21.4.4
   glycine betaine + 2 H+ + NADH + phosphate => Acetyl phosphate + H2O + NAD+ + trimethylamine  (cytosol)

2. Glycine reductase (GLYR), EC 1.21.4.2
   Glycine + 2 H+ + NADH + phosphate => Acetyl phosphate + H2O + NAD+ + Ammonium  (cytosol)

3. L-isoleucine Stickland reaction, second step (ILE_ST)
   3-methyl-2-oxopentanoate + H2O + NAD+ => 2-methylbutyrate + CO2 + H+ + NADH  (cytosol)

4. L-leucine Stickland reaction, second step (LEU_ST)
   4-methyl-2-oxopentanoate + H2O + NAD+ => CO2 + H+ + Isovalerate, 3-Methylbutanoate + NADH  (cytosol)

5. L-valine Stickland reaction, second step (VAL_ST)
   3-methyl-2-oxobutanoate + H2O + NAD+ => CO2 + H+ + Isobutyrate, 2-Methylpropanoate + NADH  (cytosol)